AGORA2 Alcaligenes faecalis subsp faecalis NCIB 8687: Exchange/demand reaction
Organism: Alcaligenes faecalis subsp faecalis NCIB 8687
164 reactions and 116 genes.

- ATP + H2O => ADP + H+ + phosphate in the cytosol. Demand for ATP, Cytosolic, no gene assigned.
- => DNA replication in the cytosol. DNA replication, encoded by (g.24921.CDS.2724) and (g.24921.CDS.880) and (g.24921.CDS.473) and (g.24921.CDS.1229) and (g.24921.CDS.1405) and (g.24921.CDS.2547 or g.24921.CDS.525 or g.24921.CDS.3154) and (g.24921.CDS.1436) and (g.24921.CDS.826) and (g.24921.CDS.1995) and (g.24921.CDS.340) and (g.24921.CDS.1804) and (g.24921.CDS.2087) and (g.24921.CDS.651) and (g.24921.CDS.258) and (g.24921.CDS.840 or g.24921.CDS.3579) and (g.24921.CDS.998 or g.24921.CDS.844) and (g.24921.CDS.118) and (g.24921.CDS.1137).
- => Protein biosynthesis in the cytosol. Protein biosynthesis, encoded by (g.24921.CDS.1950) and (g.24921.CDS.3055) and (g.24921.CDS.3294) and (g.24921.CDS.1292) and (g.24921.CDS.1979) and (g.24921.CDS.3136) and (g.24921.CDS.1595) and (g.24921.CDS.1432) and (g.24921.CDS.658) and (g.24921.CDS.2064) and (g.24921.CDS.176) and (g.24921.CDS.1954) and (g.24921.CDS.1167) and (g.24921.CDS.2947 or g.24921.CDS.2024) and (g.24921.CDS.321) and (g.24921.CDS.1680) and (g.24921.CDS.3298) and (g.24921.CDS.1261) and (g.24921.CDS.1861) and (g.24921.CDS.762) and (g.24921.CDS.135) and (g.24921.CDS.2127 or g.24921.CDS.1130 or g.24921.CDS.1251 or g.24921.CDS.725 or g.24921.CDS.2468) and (g.24921.CDS.2237) and (g.24921.CDS.626) and (g.24921.CDS.270) and (g.24921.CDS.3044) and (g.24921.CDS.3046 or g.24921.CDS.1905) and (g.24921.CDS.1275) and (g.24921.CDS.2563) and (g.24921.CDS.3464) and (g.24921.CDS.2007) and (g.24921.CDS.3559) and (g.24921.CDS.1008) and (g.24921.CDS.2721) and (g.24921.CDS.2754) and (g.24921.CDS.3444) and (g.24921.CDS.2907) and (g.24921.CDS.1057) and (g.24921.CDS.734) and (g.24921.CDS.454) and (g.24921.CDS.870) and (g.24921.CDS.2988) and (g.24921.CDS.96) and (g.24921.CDS.20) and (g.24921.CDS.408) and (g.24921.CDS.1448) and (g.24921.CDS.161) and (g.24921.CDS.1335) and (g.24921.CDS.692) and (g.24921.CDS.2775) and (g.24921.CDS.2993) and (g.24921.CDS.1305 or g.24921.CDS.3495 or g.24921.CDS.3396) and (g.24921.CDS.477) and (g.24921.CDS.3630) and (g.24921.CDS.2739) and (g.24921.CDS.970) and (g.24921.CDS.3385) and (g.24921.CDS.3346) and (g.24921.CDS.822) and (g.24921.CDS.280) and (g.24921.CDS.3290) and (g.24921.CDS.375) and (g.24921.CDS.2958) and (g.24921.CDS.1879) and (g.24921.CDS.2354 or g.24921.CDS.3578) and (g.24921.CDS.997) and (g.24921.CDS.3387) and (g.24921.CDS.2051) and (g.24921.CDS.2268) and (g.24921.CDS.2906) and (g.24921.CDS.1809) and (g.24921.CDS.2550).
- => RNA transcription in the cytosol. RNA transcription, encoded by (g.24921.CDS.2196) and (g.24921.CDS.288) and (g.24921.CDS.1540) and (g.24921.CDS.1752) and (g.24921.CDS.1875) and (g.24921.CDS.439) and (g.24921.CDS.3256) and (g.24921.CDS.885) and (g.24921.CDS.2293 or g.24921.CDS.2828) and (g.24921.CDS.3296 or g.24921.CDS.318) and (g.24921.CDS.94).
Boundary reactions, cytosol, leaves the system: 4-Hydroxy-benzyl alcohol; 5-deoxyribose; 5-Methylthio-D-ribose; S-Adenosyl-4-methylthio-2-oxobutanoate; glycolaldehyde; Biotin; 5-Deoxyadenosine; L-homocysteine; KDO(2)-lipid IV(A) with laurate; [ThiS protein].
Boundary reactions, cytosol, both ways: 4,5-dihydroxy-2,3-pentanedione; Produced biomass; Sulfur; Thiocarboxy-[ThiS protein].
Boundary reactions, extracellular space, both ways: meso-2,6-Diaminoheptanedioate; 2-Hydroxyphenylacetate; L-dopa; 3-methyl-2-oxopentanoate; 4-Aminobenzoate; 5-hydroxy-L-tryptophan; L-cysteate(1-); L-kynurenine; Acetate; Acetoacetate; Acetaldehyde; N-acetyl-D-glucosamine; Adenosylcobalamin; D-alanine; L-alanine; L-alanyl-L-aspartate; L-alanyl-L-glutamine; L-alanyl-L-glutamate; L-alanylglycine; L-alanyl-L-histidine; L-alanyl-L-leucine; L-alanyl-L-threonine; Arbutin; L-arginine; L-asparagine; arsenite; arsenate; L-aspartate; (R)-3-hydroxybutyrate; Butyrate; butanesulfonate; calcium(2+); Cob(I)alamin; Cob(II)alamin; Cadmium; L-cysteinylglycine; Choline; Citrate; Chloride; Carbon dioxide; Co2+; Cu2+; L-cysteine; 2,3-dihydroxicinnamic acid; 3-(2,3-Dihydroxyphenyl)propanoate; Dopamine; ethanesulfonate; Ethanol; Fe3+; Formate; D-Fructose; Fumarate; galactitol; D-Glucosamine; D-glucose; L-glutamine; L-glutamate; Glycine; Glycyl-L-asparagine; Glycyl-L-aspartate; glycine betaine; Glycerol 3-phosphate; Gly-Cys; Glycyl-L-glutamine; Glycyl-L-glutamate; Glycylleucine; Glycyl-L-methionine; Glycylphenylalanine; Glycylproline; Glycyl-L-tyrosine; proton; Water; Hydrogen sulfide; Hexadecanoate (n-C16:0); hexanesulfonate; Hg2+; L-histidine; Hypoxanthine; L-isoleucine; Indole; Isethionic acid; potassium; D-lactate; L-lactate; L-leucine; L-lysine; L-malate; Maltose; D-Mannose; methanol; D-Methionine; L-methionine; L-methionyl-L-alanine; L-Methionine Sulfoxide; magnesium; Mn2+; D-Mannitol; 3-(n-Morpholino)Propanesulfonic Acid; Menaquinone 8; methanesulfonate; Nitrogen; Nitrous oxide; Sodium; Nicotinate; Ammonium; Nitric oxide; Nitrite; Nitrate; O2; octadecanoate (n-C18:0); Ornithine; oxalate(2-); phenylacetate; Lead; L-phenylalanine; keto-phenylpyruvate; hydrogenphosphate; Pimelate; Propionate; L-proline; Putrescine; Pyridoxamine; Pyridoxal; Pyridoxine; Salicin; D-glucitol; D-serine; L-serine; sulfate; Spermidine; Serotonin; Succinate; Sucrose; sulfoacetate; Taurine; Thiamin; Trehalose; L-tryptophan; Tryptamine; thiosulfate(2-); tetradecanoate (n-C14:0); uracil; Urea; L-valine; Xanthine; Zinc.